Cardiolipin Biosynthesis CL(22:5(4Z,7Z,10Z,13Z,16Z)/14:0/22:6(4Z,7Z,10Z,13Z,16Z,19Z)/18:4(6Z,9Z,12Z,15Z)) (SMP0308456)

Organism: Mus musculus
Category: Metabolite Pathway / Metabolic

Summary:
Cardiolipin (CL) is an important component of the inner mitochondrial membrane where it constitutes about 20% of the total lipid composition. It is essential for the optimal function of numerous enzymes that are involved in mitochondrial energy metabolism (Wikipedia). Cardiolipin biosynthesis occurs mainly in the mitochondria, but there also exists an alternative synthesis route for CDP-diacylglycerol that takes place in the endoplasmic reticulum. This second route may supplement this pathway. All membrane-localized enzymes are coloured dark green in the image. First, dihydroxyacetone phosphate (or glycerone phosphate) from glycolysis is used by the cytosolic enzyme glycerol-3-phosphate dehydrogenase [NAD(+)] to synthesize sn-glycerol 3-phosphate. Second, the mitochondrial outer membrane enzyme glycerol-3-phosphate acyltransferase esterifies an acyl-group to the sn-1 position of sn-glycerol 3-phosphate to form 1-acyl-sn-glycerol 3-phosphate (lysophosphatidic acid or LPA). Third, the enzyme 1-acyl-sn-glycerol-3-phosphate acyltransferase converts LPA into phosphatidic acid (PA or 1,2-diacyl-sn-glycerol 3-phosphate) by esterifying an acyl-group to the sn-2 position of the glycerol backbone. PA is then transferred to the inner mitochondrial membrane to continue cardiolipin synthesis. Fourth, magnesium-dependent phosphatidate cytidylyltransferase catalyzes the conversion of PA into CDP-diacylglycerol. Fifth, CDP-diacylglycerol--glycerol-3-phosphate 3-phosphatidyltransferase synthesizes phosphatidylglycerophosphate (PGP). Sixth, phosphatidylglycerophosphatase and protein-tyrosine phosphatase dephosphorylates PGP to form phosphatidylglycerol (PG). Last, cardiolipin synthase catalyzes the synthesis of cardiolipin by transferring a phosphatidyl group from a second CDP-diacylglycerol to PG. It requires a divalent metal cation cofactor.

References:
PMID 3027100, PMID 3755721, PMID 3015943, PMID 1721057, PMID 16682971, PMID 16141072